One subsystem of Leptolyngbya_sp.O-77 (paromita98/RECONSTRUCTION-OF-GENOME-SCALE-METABOLIC-MODEL), a genome-scale metabolic model of an organism or community that the file does not name: 48 reactions and 6 genes.

1. (3R)-3-Hydroxybutanoyl-[acyl-carrier-protein] hydro-lyase, EC 4.2.1.59, 4.2.1.58, 4.2.1.60, 4.2.1.61
   (R)-3-Hydroxybutanoyl-[acyl-carrier protein] → H2O + But-2-enoyl-[acyl-carrier protein]  (cytosol)
   Genes: NZ_AP017367_1_259765_259325

2. 3-hydroxyacyl-[acyl-carrier-protein] dehydratase (n-C4:0), EC 4.2.1.59, 4.2.1.58, 4.2.1.60, 4.2.1.61
   (R)-3-Hydroxyacyl-[acyl-carrier protein] ⇌ H2O + But-2-enoyl-[acyl-carrier protein]  (cytosol)
   Genes: NZ_AP017367_1_259765_259325

3. (3R)-3-Hydroxybutanoyl-[acyl-carrier-protein] hydro-lyase, EC 2.3.1.86
   D-3-Hydroxyhexanoyl-[acp] ⇌ H2O + (2E)-Hexenoyl-[acp]  (cytosol)
   Genes: NZ_AP017367_1_259765_259325 or NZ_AP017367_1_648663_650432

4. Hexanoyl-[acyl-carrier protein]:oxoacyl- and enoyl-reducing and thioester-hydrolysing), EC 1.3.1.10, 1.3.1.104, 1.3.1.39
   H+ + NADPH + (2E)-Hexenoyl-[acp] → NADP + Hexanoyl-ACP  (cytosol)
   Genes: NZ_AP017367_1_1185278_1186039 or NZ_AP017367_1_648663_650432

5. hexanoyl-[acyl-carrier protein]:malonyl-[acyl-carrier-protein] C-acyltransferase (decarboxylating), EC 2.3.1.179, 2.3.1.41
   H+ + Hexanoyl-ACP + Malonyl-acyl-carrierprotein- → CO2 + 3-oxooctanoyl-acp + ACP  (cytosol)
   Genes: NZ_AP017367_1_3902520_3903743 or NZ_AP017367_1_648663_650432 or NZ_AP017367_1_808403_807441

6. (3R)-3-Hydroxyoctanoyl-[acyl-carrier-protein]:NADP+ oxidoreductase, EC 1.1.1.100
   NADP + (R)-3-Hydroxyoctanoyl-[acyl-carrier protein] ⇌ H+ + NADPH + 3-oxooctanoyl-acp  (cytosol)
   Genes: NZ_AP017367_1_3282122_3281394 or NZ_AP017367_1_648663_650432

7. (3R)-3-Hydroxypalmitoyl-[acyl-carrier-protein] hydro-lyase, EC 2.3.1.86
   R-3-hydroxypalmitoyl-acyl-carrierprotein- ⇌ H2O + (2E)-Hexadecenoyl-[acp]  (cytosol)
   Genes: NZ_AP017367_1_259765_259325 or NZ_AP017367_1_648663_650432

8. trans hexadecenoyl-[acp] reductase (NADPH, B-specific), EC 1.3.1.10, 1.3.1.104, 1.3.1.39
   H+ + NADPH + (2E)-Hexadecenoyl-[acp] ⇌ NADP + Palmitoyl-ACP  (cytosol)
   Genes: NZ_AP017367_1_1185278_1186039

9. 3-oxoacyl-[acyl-carrier-protein] synthase (n-C18:0), EC 2.3.1.179, 2.3.1.41
   H+ + Malonyl-acyl-carrierprotein- + Palmitoyl-ACP → CO2 + ACP + 3-Oxooctadecanoyl-[acyl-carrier protein]  (cytosol)
   Genes: NZ_AP017367_1_3902520_3903743

10. 3-oxoacyl-[acyl-carrier-protein] reductase (n-C18:0), EC 1.1.1.100
   H+ + NADPH + 3-Oxooctadecanoyl-[acyl-carrier protein] ⇌ NADP + R-3-Hydroxyoctadecanoyl-acyl-carrierprotein-  (cytosol)
   Genes: NZ_AP017367_1_3282122_3281394

11. 3-hydroxyacyl-[acyl-carrier-protein] dehydratase (n-C18:0), EC 4.2.1.59, 4.2.1.58, 4.2.1.60, 4.2.1.61
   R-3-Hydroxyoctadecanoyl-acyl-carrierprotein- → H2O + trans-octadec-2-enoyl-[acyl-carrier protein]  (cytosol)
   Genes: NZ_AP017367_1_259765_259325

12. (3R)-3-Hydroxybutanoyl-[acyl-carrier-protein] hydro-lyase, EC 2.3.1.86
   (R)-3-Hydroxyoctanoyl-[acyl-carrier protein] → H2O + (2E)-Octenoyl-[acp]  (cytosol)
   Genes: NZ_AP017367_1_259765_259325 or NZ_AP017367_1_648663_650432

13. Octanoyl-[acyl-carrier protein]:malonyl-CoA C-acyltransferase(decarboxylating, oxoacyl- and enoyl-reducing and thioester-hydrolysing), EC 1.3.1.10, 1.3.1.104, 1.3.1.39
   H+ + NADPH + (2E)-Octenoyl-[acp] → NADP + Octanoyl-ACP  (cytosol)
   Genes: NZ_AP017367_1_1185278_1186039 or NZ_AP017367_1_648663_650432

14. Octanoyl-[acyl-carrier protein]:malonyl-[acyl-carrier-protein] C-acyltransferase (decarboxylating), EC 2.3.1.179, 2.3.1.41
   H+ + Octanoyl-ACP + Malonyl-acyl-carrierprotein- → CO2 + 3-oxodecanoyl-acp + ACP  (cytosol)
   Genes: NZ_AP017367_1_3902520_3903743 or NZ_AP017367_1_648663_650432 or NZ_AP017367_1_808403_807441

15. (3R)-3-Hydroxydecanoyl-[acyl-carrier-protein]:NADP+ oxidoreductase, EC 1.1.1.100
   H+ + NADPH + 3-oxodecanoyl-acp → NADP + (R)-3-Hydroxydecanoyl-[acyl-carrier protein]  (cytosol)
   Genes: NZ_AP017367_1_3282122_3281394 or NZ_AP017367_1_648663_650432

16. (3R)-3-Hydroxybutanoyl-[acyl-carrier-protein] hydro-lyase, EC 2.3.1.86
   (R)-3-Hydroxydecanoyl-[acyl-carrier protein] ⇌ H2O + (2E)-Decenoyl-[acp]  (cytosol)
   Genes: NZ_AP017367_1_259765_259325 or NZ_AP017367_1_648663_650432

17. (3R)-3-Hydroxypalmitoyl-[acyl-carrier-protein] hydro-lyase, EC 2.3.1.86
   HMA ⇌ H2O + (2E)-Tetradecenoyl-[acp]  (cytosol)
   Genes: NZ_AP017367_1_259765_259325 or NZ_AP017367_1_648663_650432

18. (3R)-3-Hydroxypalmitoyl-[acyl-carrier-protein]:NADP+ oxidoreductase, EC 1.1.1.100
   NADP + R-3-hydroxypalmitoyl-acyl-carrierprotein- ⇌ H+ + NADPH + 3-oxohexadecanoyl-acp  (cytosol)
   Genes: NZ_AP017367_1_3282122_3281394 or NZ_AP017367_1_648663_650432

19. (3R)-3-Hydroxyhexanoyl-[acyl-carrier-protein]:NADP+ oxidoreductase, EC 1.1.1.100
   NADP + D-3-Hydroxyhexanoyl-[acp] ⇌ H+ + NADPH + 3-Oxohexanoyl-[acp]  (cytosol)
   Genes: NZ_AP017367_1_3282122_3281394 or NZ_AP017367_1_648663_650432

20. (3R)-3-Hydroxybutanoyl-[acyl-carrier protein]:NADP+ oxidoreductase, EC 1.1.1.100
   NADP + (R)-3-Hydroxybutanoyl-[acyl-carrier protein] ⇌ H+ + NADPH + Acetoacetyl-ACP  (cytosol)
   Genes: NZ_AP017367_1_3282122_3281394 or NZ_AP017367_1_648663_650432

21. (3R)-3-Hydroxydodecanoyl-[acyl-carrier-protein]:NADP+ oxidoreductase, EC 1.1.1.100
   NADP + D-3-Hydroxydodecanoyl-[acp] ⇌ H+ + NADPH + 3-oxododecanoyl-acp  (cytosol)
   Genes: NZ_AP017367_1_3282122_3281394 or NZ_AP017367_1_648663_650432

22. (3R)-3-Hydroxytetradecanoyl-[acyl-carrier-protein]:NADP+ oxidoreductase, EC 1.1.1.100
   NADP + HMA ⇌ H+ + NADPH + 3-oxotetradecanoyl-acp  (cytosol)
   Genes: NZ_AP017367_1_3282122_3281394 or NZ_AP017367_1_648663_650432

23. Tetradecanoyl-[acyl-carrier protein]:malonyl-[acyl-carrier-protein] C-acyltransferase (decarboxylating), EC 2.3.1.179, 2.3.1.41
   H+ + Myristoyl-ACP + Malonyl-acyl-carrierprotein- → CO2 + 3-oxohexadecanoyl-acp + ACP  (cytosol)
   Genes: NZ_AP017367_1_3902520_3903743 or NZ_AP017367_1_648663_650432 or NZ_AP017367_1_808403_807441

24. butyryl-[acyl-carrier protein]:malonyl-[acyl-carrier-protein] C-acyltransferase (decarboxylating), EC 2.3.1.179, 2.3.1.41
   H+ + Butyryl-ACP + Malonyl-acyl-carrierprotein- → CO2 + 3-Oxohexanoyl-[acp] + ACP  (cytosol)
   Genes: NZ_AP017367_1_3902520_3903743 or NZ_AP017367_1_648663_650432 or NZ_AP017367_1_808403_807441

25. Decanoyl-[acyl-carrier protein]:malonyl-[acyl-carrier-protein] C-acyltransferase (decarboxylating), EC 2.3.1.179, 2.3.1.41
   H+ + Decanoyl-ACP + Malonyl-acyl-carrierprotein- → CO2 + 3-oxododecanoyl-acp + ACP  (cytosol)
   Genes: NZ_AP017367_1_3902520_3903743 or NZ_AP017367_1_648663_650432 or NZ_AP017367_1_808403_807441

26. Dodecanoyl-[acyl-carrier protein]: malonyl-CoA C-acyltransferase(decarboxylating, oxoacyl- and enoyl-reducing and thioester-hydrolysing), EC 1.3.1.10, 1.3.1.104, 1.3.1.39
   H+ + NADPH + (2E)-Dodecenoyl-[acp] → NADP + Dodecanoyl-ACP  (cytosol)
   Genes: NZ_AP017367_1_1185278_1186039 or NZ_AP017367_1_648663_650432

27. dodecanoyl-[acyl-carrier-protein]:malonyl-[acyl-carrier-protein] C-acyltransferase (decarboxylating), EC 2.3.1.179, 2.3.1.41
   H+ + Dodecanoyl-ACP + Malonyl-acyl-carrierprotein- → CO2 + 3-oxotetradecanoyl-acp + ACP  (cytosol)
   Genes: NZ_AP017367_1_3902520_3903743 or NZ_AP017367_1_648663_650432 or NZ_AP017367_1_808403_807441

28. Acyl-[acyl-carrier protein]:NADP+ oxidoreductase (A-specific), EC 1.3.1.10, 1.3.1.104, 1.3.1.39
   H+ + NADPH + trans-2,3-Dehydroacyl-[acyl-carrier protein] → NADP + Acyl-[acyl-carrier protein]  (cytosol)
   Genes: NZ_AP017367_1_1185278_1186039

29. (3R)-3-Hydroxypalmitoyl-[acyl-carrier protein] hydro-lyase, EC 4.2.1.59, 4.2.1.58, 4.2.1.60, 4.2.1.61
   R-3-hydroxypalmitoyl-acyl-carrierprotein- ⇌ H2O + 2-Hexadecenoyl-[acyl-carrier protein]  (cytosol)
   Genes: NZ_AP017367_1_259765_259325

30. 3-oxoacyl-[acyl-carrier-protein] synthase (n-C12:1), EC 2.3.1.179, 2.3.1.41
   H+ + Malonyl-acyl-carrierprotein- + cis-dec-3-enoyl-[acyl-carrier protein] → CO2 + ACP + 3-oxo-cis-dodec-5-enoyl-[acyl-carrier protein]  (cytosol)
   Genes: NZ_AP017367_1_3902520_3903743

31. 3-oxoacyl-[acyl-carrier-protein] reductase (n-C12:1), EC 1.1.1.100
   H+ + NADPH + 3-oxo-cis-dodec-5-enoyl-[acyl-carrier protein] ⇌ NADP + (R)-3-hydroxy-cis-dodec-5-enoyl-[acyl-carrier protein]  (cytosol)
   Genes: NZ_AP017367_1_3282122_3281394

32. 3-hydroxyacyl-[acyl-carrier-protein] dehydratase (n-C12:1), EC 4.2.1.59, 4.2.1.58, 4.2.1.60, 4.2.1.61
   (R)-3-hydroxy-cis-dodec-5-enoyl-[acyl-carrier protein] → H2O + trans-3-cis-5-dodecenoyl-[acyl-carrier protein]  (cytosol)
   Genes: NZ_AP017367_1_259765_259325

33. 3-oxoacyl-[acyl-carrier-protein] synthase (n-C14:1), EC 2.3.1.179, 2.3.1.41
   H+ + Malonyl-acyl-carrierprotein- + cis-dodec-5-enoyl-[acyl-carrier protein] → CO2 + ACP + 3-oxo-cis-myristol-7-eoyl-[acyl-carrier protein]  (cytosol)
   Genes: NZ_AP017367_1_3902520_3903743

34. 3-oxoacyl-[acyl-carrier-protein] reductase (n-C14:1), EC 1.1.1.100
   H+ + NADPH + 3-oxo-cis-myristol-7-eoyl-[acyl-carrier protein] ⇌ NADP + (R)-3-hydroxy-cis-myristol-7-eoyl-[acyl-carrier protein]  (cytosol)
   Genes: NZ_AP017367_1_3282122_3281394

35. 3-hydroxyacyl-[acyl-carrier-protein] dehydratase (n-C14:1), EC 4.2.1.59, 4.2.1.58, 4.2.1.60, 4.2.1.61
   (R)-3-hydroxy-cis-myristol-7-eoyl-[acyl-carrier protein] → H2O + trans-3-cis-7-myristoleoyl-[acyl-carrier protein]  (cytosol)
   Genes: NZ_AP017367_1_259765_259325

36. 3-oxoacyl-[acyl-carrier-protein] synthase (n-C16:1), EC 2.3.1.179, 2.3.1.41
   H+ + Malonyl-acyl-carrierprotein- + Tetradecenoyl-ACP → CO2 + ACP + 3-oxo-cis-palm-9-eoyl-[acyl-carrier protein]  (cytosol)
   Genes: NZ_AP017367_1_3902520_3903743

37. 3-oxoacyl-[acyl-carrier-protein] reductase (n-C16:1), EC 1.1.1.100
   H+ + NADPH + 3-oxo-cis-palm-9-eoyl-[acyl-carrier protein] ⇌ NADP + (R)-3-hydroxy-cis-palm-9-eoyl-[acyl-carrier protein]  (cytosol)
   Genes: NZ_AP017367_1_3282122_3281394

38. 3-hydroxyacyl-[acyl-carrier-protein] dehydratase (n-C16:1), EC 4.2.1.59, 4.2.1.58, 4.2.1.60, 4.2.1.61
   (R)-3-hydroxy-cis-palm-9-eoyl-[acyl-carrier protein] → H2O + trans-3-cis-9-palmitoleoyl-[acyl-carrier protein]  (cytosol)
   Genes: NZ_AP017367_1_259765_259325

39. 3-oxoacyl-[acyl-carrier-protein] synthase (n-C18:1), EC 2.3.1.179, 2.3.1.41
   H+ + Malonyl-acyl-carrierprotein- + Hexadecenoyl-ACP → CO2 + ACP + 3-oxo-cis-vacc-11-enoyl-[acyl-carrier protein]  (cytosol)
   Genes: NZ_AP017367_1_3902520_3903743

40. 3-oxoacyl-[acyl-carrier-protein] reductase (n-C18:1), EC 1.1.1.100
   H+ + NADPH + 3-oxo-cis-vacc-11-enoyl-[acyl-carrier protein] ⇌ NADP + (R)-3-hydroxy-cis-vacc-11-enoyl-[acyl-carrier protein]  (cytosol)
   Genes: NZ_AP017367_1_3282122_3281394

41. 3-hydroxyacyl-[acyl-carrier-protein] dehydratase (n-C18:1), EC 4.2.1.59, 4.2.1.58, 4.2.1.60, 4.2.1.61
   (R)-3-hydroxy-cis-vacc-11-enoyl-[acyl-carrier protein] → H2O + trans-3-cis-11-vacceoyl-[acyl-carrier protein]  (cytosol)
   Genes: NZ_AP017367_1_259765_259325

42. b-ketoacyl synthetase (Iso-C14:0), EC 2.3.1.179, 2.3.1.41
   12 H+ + 8 NADPH + 4 Malonyl-acyl-carrierprotein- + Iso-C6:0 ACP → 4 H2O + 4 CO2 + 8 NADP + 4 ACP + Iso-C14:0 ACP  (cytosol)
   Genes: NZ_AP017367_1_3902520_3903743

43. b-ketoacyl synthetase (Iso-C15:0), EC 2.3.1.179, 2.3.1.41
   12 H+ + 8 NADPH + 4 Malonyl-acyl-carrierprotein- + Iso-C7:0 ACP → 4 H2O + 4 CO2 + 8 NADP + 4 ACP + iso-C15:0 ACP  (cytosol)
   Genes: NZ_AP017367_1_3902520_3903743

44. b-ketoacyl synthetase (C15:0), EC 2.3.1.179, 2.3.1.41
   15 H+ + 10 NADPH + 5 Malonyl-acyl-carrierprotein- + Fatty Acid (n-C5:0 ACP) → 5 H2O + 5 CO2 + 10 NADP + 5 ACP + pentadecanoyl-ACP (n-C15:0ACP)  (cytosol)
   Genes: NZ_AP017367_1_3902520_3903743

45. b-ketoacyl synthetase (Iso-C16:0), EC 2.3.1.179, 2.3.1.41
   15 H+ + 10 NADPH + 5 Malonyl-acyl-carrierprotein- + Iso-C6:0 ACP → 5 H2O + 5 CO2 + 10 NADP + 5 ACP + Iso-C16:0 ACP  (cytosol)
   Genes: NZ_AP017367_1_3902520_3903743

46. b-ketoacyl synthetase (C17:0), EC 2.3.1.179, 2.3.1.41
   18 H+ + 12 NADPH + 6 Malonyl-acyl-carrierprotein- + Fatty Acid (n-C5:0 ACP) → 6 H2O + 6 CO2 + 12 NADP + 6 ACP + heptadecanoyl-ACP (n-C17:0ACP)  (cytosol)
   Genes: NZ_AP017367_1_3902520_3903743

47. MALONYL-ACPDECARBOX-RXN, EC 2.3.1.179, 2.3.1.41
   H+ + Malonyl-acyl-carrierprotein- → CO2 + Acetyl-ACP  (cytosol)
   Genes: NZ_AP017367_1_3902520_3903743

48. Acyl-[acyl-carrier-protein]:malonyl-[acyl-carrier-protein] C-acyltransferase (decarboxylating), EC 2.3.1.179, 2.3.1.41
   H+ + Malonyl-acyl-carrierprotein- + Acetyl-ACP → CO2 + Acetoacetyl-ACP + ACP  (cytosol)
   Genes: NZ_AP017367_1_3902520_3903743 or NZ_AP017367_1_648663_650432 or NZ_AP017367_1_808403_807441

Subsystem: octanoyl-[acyl-carrier protein] biosynthesis (mitochondria, yeast)